One subsystem of 359786.13 (emmamglass/PATHGENN), a genome-scale metabolic model of Staphylococcus aureus subsp. aureus JH9: 3 reactions and 6 genes.
The model file names no subsystems; reactions are grouped by the subsystem or pathway that their identifiers have in BiGG, VMH, KEGG or MetaCyc, so a group may be only a fragment of its pathway.
Gene identifiers with a prefix, such as sah:SaurJH1_0643, appear to be sequence matches in KEGG and can belong to other species.

1. 3,4-Dihydroxyphenylglycolaldehyde Reductase, EC 1.1.1.1
   3,4-Dihydroxymandelaldehyde + NADH + H+ <-> 3,4-Dihydroxyphenylethyleneglycol + NAD  (cytosol)
   Genes: sah:SaurJH1_0643 or reh:H16_B1699 or sau:SA0143 or ene:ENT_01630

2. 3-Fumarylpyruvate Fumarylhydrolase, EC 3.7.1.-, 3.7.1.20, 3.7.1.5
   3-Fumarylpyruvate + H2O -> Pyruvate + H+ + Fumarate  (cytosol)
   Genes: gsr:GS3922_09205

3. rxn01203, EC 4.1.2.-
   Pyruvate + 4-Oxobutanoate <-> 2,4-Dihydroxyhept-2-enedioate  (cytosol)
   Genes: pol:Bpro_4781

Subsystem: Tyrosine metabolism